filtered-Reactions.tbl (DriesClose/Validation-PaRMMoSaHN): putrescine degradation I
Organism: an organism or community that the file does not name
4 reactions and 4 genes.

1. 3-aminopropanal:NAD+ oxidoreductase, EC 1.2.1.3, 1.1.1.70
   2 H+ + NADH + beta-Alanine <-> H2O + NAD + 3-Aminopropanal  (cytosol)
   Genes: BCPNCO_19415
   KEGG R00904; MetaNetX MNXR95748

2. putrescine:2-oxoglutarate aminotransferase, EC 2.6.1.82
   2-Oxoglutarate + Putrescine -> L-Glutamate + 4-Aminobutanal  (cytosol)
   Genes: BCPNCO_02075 or BCPNCO_07445 or BCPNCO_12225
   KEGG R01155; MetaNetX MNXR103337

3. 4-aminobutanal:NAD+ 1-oxidoreductase, EC 1.2.1.3, 1.1.1.70
   H2O + NAD + 4-Aminobutanal -> 2 H+ + NADH + GABA  (cytosol)
   Genes: BCPNCO_19415
   KEGG R02549; MetaNetX MNXR95191

4. rxn05118, EC 2.6.1.82
   4-Aminobutanal <-> H2O + 1-Pyrroline  (cytosol)
   Genes: BCPNCO_02075 or BCPNCO_07445 or BCPNCO_12225
   KEGG R07408; MetaNetX MNXR103470